# Polycyclic aromatic hydrocarbon degradation - Bradyrhizobium sp. 62B
KEGG pathway bray00624
Organism: Bradyrhizobium sp. 62B (Prokaryotes > Bacteria > Alphaproteobacteria > Bradyrhizobium)
Projected from a reference pathway through KEGG orthologs, so not all of it need apply to this organism.
Only part of this genome's gene assignments is listed here.
Class: Metabolism > Xenobiotics biodegradation and metabolism

Reactions:
- 3,4-Dihydroxybenzoate => 3-Carboxy-cis,cis-muconate. 3,4-Dihydroxybenzoate + Oxygen <=> 3-Carboxy-cis,cis-muconate (R01631, EC 1.13.11.3). Catalysed by protocatechuate 3,4-dioxygenase, alpha subunit: pcaG (ML401_06585), pcaG (ML401_33430); protocatechuate 3,4-dioxygenase, beta subunit: pcaH (ML401_06580), pcaH (ML401_33435).
